Purine synthesis in Dermacoccus nishinomiyaensis
Subsystem of AGORA 1.03 Dermacoccus nishinomiyaensis, a genome-scale metabolic model of Dermacoccus nishinomiyaensis. It holds 11 reactions and 13 genes.

- N6-(1,2-Dicarboxyethyl)-AMP <-> AMP + Fumarate in the cytosol. adenylsuccinate lyase (EC 4.3.2.2), encoded by g.244937.CDS.762 or g.244937.CDS.762.
- (S)-2-[5-Amino-1-(5-phospho-D-ribosyl)imidazole-4-carboxamido]succinate <-> 5-Amino-1-(5-Phospho-D-ribosyl)imidazole-4-carboxamide + Fumarate in the cytosol. adenylosuccinate lyase (EC 4.3.2.2), encoded by g.244937.CDS.762 or g.244937.CDS.762.
- 10-Formyltetrahydrofolate + 5-Amino-1-(5-Phospho-D-ribosyl)imidazole-4-carboxamide <-> 5-Formamido-1-(5-phospho-D-ribosyl)imidazole-4-carboxamide + 5,6,7,8-Tetrahydrofolate in the cytosol. Phosphoribosylaminoimidazolecarboxamide Formyltransferase (EC 2.1.2.3), encoded by g.244937.CDS.2162 and g.244937.CDS.2162.
- H2O + IMP <-> 5-Formamido-1-(5-phospho-D-ribosyl)imidazole-4-carboxamide in the cytosol. IMP Cyclohydrolase (EC 2.1.2.3, 3.5.4.10), encoded by g.244937.CDS.2162 and g.244937.CDS.2162.
- L-glutamine + H2O + 5-Phospho-alpha-D-ribose 1-diphosphate -> L-glutamate(1-) + Diphosphate + 5-Phospho-beta-D-ribosylamine in the cytosol. Glutamine Phosphoribosyldiphosphate Amidotransferase (EC 2.4.2.14), encoded by g.244937.CDS.2635 or g.244937.CDS.1856.
- ATP + Glycine + 5-Phospho-beta-D-ribosylamine -> ADP + N1-(5-Phospho-D-ribosyl)glycinamide + H+ + phosphate in the cytosol. phosphoribosylglycinamide synthetase, encoded by g.244937.CDS.2151.
- 10-Formyltetrahydrofolate + N1-(5-Phospho-D-ribosyl)glycinamide -> N2-Formyl-N1-(5-phospho-D-ribosyl)glycinamide + H+ + 5,6,7,8-Tetrahydrofolate in the cytosol. phosphoribosylglycinamide formyltransferase, irreversible, encoded by g.244937.CDS.2589 or g.244937.CDS.2589.
- ATP + N2-Formyl-N1-(5-phospho-D-ribosyl)glycinamide + L-glutamine + H2O -> ADP + 2-(Formamido)-N1-(5-phospho-D-ribosyl)acetamidine + L-glutamate(1-) + H+ + phosphate in the cytosol. Phosphoribosylformylglycinamidine Synthase (EC 6.3.5.3), encoded by g.244937.CDS.2590 and g.244937.CDS.2778 and g.244937.CDS.2257.
- ATP + 2-(Formamido)-N1-(5-phospho-D-ribosyl)acetamidine -> ADP + 5-amino-1-(5-phospho-D-ribosyl)imidazole + 2 H+ + phosphate in the cytosol. phosphoribosylaminoimidazole synthase (EC 6.3.3.1), encoded by g.244937.CDS.2323 or g.244937.CDS.2323.
- 5-amino-1-(5-phospho-D-ribosyl)imidazole + ATP + Bicarbonate -> 5-amino-1-(5-phospho-D-ribosyl)imidazole-4-carboxylate + ADP + H+ + phosphate in the cytosol. Phosphoribosylaminoimidazole carboxylase, encoded by g.244937.CDS.2620 and g.244937.CDS.2706.
- 5-amino-1-(5-phospho-D-ribosyl)imidazole-4-carboxylate + L-aspartate(1-) + ATP -> (S)-2-[5-Amino-1-(5-phospho-D-ribosyl)imidazole-4-carboxamido]succinate + ADP + H+ + phosphate in the cytosol. phosphoribosylaminoimidazolesuccinocarboxamide synthase (EC 6.3.2.6), encoded by g.244937.CDS.2708 or g.244937.CDS.2323.